One subsystem of Dala_core_0626_SEED_model (TANG-Wentao/SRP_MetabolicModel), a genome-scale metabolic model of an organism or community that the file does not name: 3 reactions and 2 genes.
The model file names no subsystems; reactions are grouped by the subsystem or pathway that their identifiers have in BiGG, VMH, KEGG or MetaCyc, so a group may be only a fragment of its pathway.

- ATP + H2O -> Phosphate + H+ + ADP in the cytosol_0. ATP phosphohydrolase (protein-secreting) (EC 3.6.1.3, 3.6.3.15, 3.6.3.50, 3.6.3.51, 3.6.3.52, 3.6.4.1, 3.6.4.10, 3.6.4.11, 3.6.4.12, 3.6.4.13, 3.6.4.2, 3.6.4.4, 3.6.4.5, 3.6.4.6, 3.6.4.7, 3.6.4.8, 3.6.4.9), encoded by unknown gene.
- AMP + H+ + ATP -> 2 ADP in the cytosol_0. ATP:AMP phosphotransferase (EC 2.7.4.3), encoded by DDE_RS09310.
- Sulfate + ATP -> PPi + APS in the cytosol_0. ATP:sulfate adenylyltransferase (EC 2.7.7.4), encoded by DDE_RS10425.

Subsystem: Purine metabolism